# Alanine, aspartate and glutamate metabolism - Staphylococcus aureus subsp. aureus 71193 (MSSA)
KEGG pathway sud00250
Organism: Staphylococcus aureus subsp. aureus 71193 (MSSA) (Prokaryotes > Bacteria > Bacilli > Staphylococcus)
Derived from the reference map by orthology, which does not show that the pathway is active here.
Class: Metabolism > Amino acid metabolism

[Reactions]
4-Aminobutanoate <=> Succinate semialdehyde. 4-Aminobutanoate + 2-Oxoglutarate <=> Succinate semialdehyde + L-Glutamate (R01648, EC 2.6.1.19). Catalysed by 4-aminobutyrate aminotransferase: ST398NM01_2652.
L-Glutamate <=> Ammonia + 2-Oxoglutarate. L-Glutamate + NAD+ + H2O <=> 2-Oxoglutarate + Ammonia + NADH + H+ (R00243, EC 1.4.1.2). Catalysed by glutamate dehydrogenase: ST398NM01_0941.
L-Glutamate <=> Ammonia + 2-Oxoglutarate. L-Glutamate + NADP+ + H2O <=> 2-Oxoglutarate + Ammonia + NADPH + H+ (R00248, EC 1.4.1.13). Catalysed by glutamate synthase (NADPH) large chain: ST398NM01_0537; glutamate synthase (NADPH) small chain: ST398NM01_0538.
L-Glutamine + 2-Oxoglutarate => L-Glutamate. 2 L-Glutamate + NADP+ <=> L-Glutamine + 2-Oxoglutarate + NADPH + H+ (R00114, EC 1.4.1.13). Catalysed by glutamate synthase (NADPH) large chain: ST398NM01_0537; glutamate synthase (NADPH) small chain: ST398NM01_0538.
L-Glutamate => L-Glutamine. ATP + L-Glutamate + Ammonia <=> ADP + Orthophosphate + L-Glutamine (R00253, EC 6.3.1.2). Catalysed by glutamine synthetase: ST398NM01_1311.
L-Glutamine => Ammonia + L-Glutamate. L-Glutamine + H2O <=> L-Glutamate + Ammonia (R00256, EC 3.5.1.2, 6.3.5.5). Catalysed by carbamoyl-phosphate synthase large subunit: ST398NM01_1200; carbamoyl-phosphate synthase small subunit: ST398NM01_1199; phosphoribosylformylglycinamidine synthase subunit PurQ / glutaminase: ST398NM01_1066.
L-Glutamine => Carbamoyl phosphate. 2 ATP + L-Glutamine + HCO3- + H2O <=> 2 ADP + Orthophosphate + L-Glutamate + Carbamoyl phosphate (R00575, EC 6.3.5.5). Catalysed by carbamoyl-phosphate synthase large subunit: ST398NM01_1200; carbamoyl-phosphate synthase small subunit: ST398NM01_1199.
2-Oxoglutaramate => 2-Oxoglutarate. 2-Oxoglutaramate + H2O <=> 2-Oxoglutarate + Ammonia (R00269, EC 3.5.1.3). Catalysed by omega-amidase: ST398NM01_2071.
L-Glutamine => D-Glucosamine 6-phosphate. L-Glutamine + D-Fructose 6-phosphate <=> L-Glutamate + D-Glucosamine 6-phosphate (R00768, EC 2.6.1.16). Catalysed by glutamine---fructose-6-phosphate transaminase (isomerizing): ST398NM01_2209.
L-Glutamine => 5-Phosphoribosylamine. 5-Phosphoribosylamine + Diphosphate + L-Glutamate <=> L-Glutamine + 5-Phospho-alpha-D-ribose 1-diphosphate + H2O (R01072, EC 2.4.2.14). Catalysed by amidophosphoribosyltransferase: ST398NM01_1068.
(S)-1-Pyrroline-5-carboxylate <=> L-Glutamate. (S)-1-Pyrroline-5-carboxylate + NAD+ + 2 H2O <=> L-Glutamate + NADH + H+ (R00707, EC 1.2.1.88). Catalysed by 1-pyrroline-5-carboxylate dehydrogenase: ST398NM01_2605.
(S)-1-Pyrroline-5-carboxylate <=> L-Glutamate. (S)-1-Pyrroline-5-carboxylate + NADP+ + 2 H2O <=> L-Glutamate + NADPH + H+ (R00708, EC 1.2.1.88). Catalysed by 1-pyrroline-5-carboxylate dehydrogenase: ST398NM01_2605.
Pyruvate => L-Alanine. L-Alanine + NAD+ + H2O <=> Pyruvate + Ammonia + NADH + H+ (R00396, EC 1.4.1.1). Catalysed by alanine dehydrogenase: ST398NM01_1438, ST398NM01_1762.
2-Oxosuccinamate => Oxaloacetate. 2-Oxosuccinamate + H2O <=> Oxaloacetate + Ammonia (R00348, EC 3.5.1.3). Catalysed by omega-amidase: ST398NM01_2071.
L-Asparagine => L-Aspartate. L-Asparagine + H2O <=> L-Aspartate + Ammonia (R00485, EC 3.5.1.1). Catalysed by L-asparaginase: ST398NM01_1477.
L-Aspartate => N6-(1,2-Dicarboxyethyl)-AMP. GTP + IMP + L-Aspartate <=> GDP + Orthophosphate + N6-(1,2-Dicarboxyethyl)-AMP (R01135, EC 6.3.4.4). Catalysed by adenylosuccinate synthase: ST398NM01_0017.
N6-(1,2-Dicarboxyethyl)-AMP => Fumarate. N6-(1,2-Dicarboxyethyl)-AMP <=> Fumarate + AMP (R01083, EC 4.3.2.2). Catalysed by adenylosuccinate lyase: ST398NM01_2002.
L-Aspartate => N-Carbamoyl-L-aspartate. Carbamoyl phosphate + L-Aspartate <=> Orthophosphate + N-Carbamoyl-L-aspartate (R01397, EC 2.1.3.2). Catalysed by aspartate carbamoyltransferase catalytic subunit: ST398NM01_1197.
L-Aspartate => N-(L-Arginino)succinate. ATP + L-Citrulline + L-Aspartate <=> AMP + Diphosphate + N-(L-Arginino)succinate (R01954, EC 6.3.4.5). Catalysed by argininosuccinate synthase: ST398NM01_0944.
N-(L-Arginino)succinate => Fumarate. N-(L-Arginino)succinate <=> Fumarate + L-Arginine (R01086, EC 4.3.2.1). Catalysed by argininosuccinate lyase: ST398NM01_0943.
